Model Exported from COBRA Toolbox (hongzhonglu/yeast_GEM_multi_omics_analysis): Transport [c, er]
Organism: Saccharomyces cerevisiae S288C
27 reactions and 3 genes.

reaction | equation | compartment | EC | gene rule | PMID
r_1562: 1D-myo-inositol 1-phosphate transport | 1D-myo-inositol 1-phosphate (s_0127) ⇌ 1D-myo-inositol 1-phosphate (s_0126) | cytoplasm | - | - | -
r_1645: ADP transport | ADP (s_0394) ⇌ ADP (s_0395) | cytoplasm | - | - | -
r_1661: ATP transport | ATP (s_0434) ⇌ ATP (s_0435) | cytoplasm | - | - | -
r_1691: CO2 transport | carbon dioxide (s_0456) ⇌ carbon dioxide (s_0457) | cytoplasm | - | - | -
r_1698: coenzyme A transport | coenzyme A (s_0529) ⇌ coenzyme A (s_0530) | cytoplasm | - | - | -
r_1748: dolichol phosphate transport | dolichyl phosphate (s_0645) ⇌ dolichyl phosphate (s_0646) | cytoplasm | - | - | -
r_1754: ergosta-5,6,22,24,(28)-tetraen-3beta-ol transport | ergosta-5,7,22,24(28)-tetraen-3beta-ol (s_0662) ⇌ ergosta-5,7,22,24(28)-tetraen-3beta-ol (s_0663) | cytoplasm | - | - | -
r_1758: ergosterol transport | ergosterol (s_0667) ⇌ ergosterol (s_0666) | cytoplasm | - | - | -
r_1825: H+ diffusion | H+ (s_0794) ⇌ H+ (s_0795) | cytoplasm | - | - | -
r_1833: hexacosanoyl-CoA transport | hexacosanoyl-CoA (s_0816) ⇌ hexacosanoyl-CoA (s_0817) | cytoplasm | - | - | -
r_1932: mannan transport | mannan (s_1107) ⇌ mannan (s_1108) | cytoplasm | - | - | -
r_1963: NADP(+) transport | NADP(+) (s_1207) ⇌ NADP(+) (s_1208) | cytoplasm | - | - | -
r_1964: NADPH transport | NADPH (s_1212) ⇌ NADPH (s_1213) | cytoplasm | - | - | -
r_1977: O2 transport | oxygen (s_1275) ⇌ oxygen (s_1276) | cytoplasm | - | - | -
r_1995: palmitoyl-CoA transport | palmitoyl-CoA (s_1302) ⇌ palmitoyl-CoA (s_1303) | cytoplasm | - | - | -
r_2053: squalene transport | squalene (s_1447) ⇌ squalene (s_1448) | cytoplasm | - | - | -
r_2054: squalene-2,3-epoxide transport | (S)-2,3-epoxysqualene (s_0038) ⇌ (S)-2,3-epoxysqualene (s_0037) | cytoplasm | - | - | -
r_2063: tetracosanoyl-CoA transport | tetracosanoyl-CoA (s_1479) ⇌ tetracosanoyl-CoA (s_1480) | cytoplasm | - | - | -
r_2094: water diffusion | H2O (s_0803) ⇌ H2O (s_0804) | cytoplasm | - | AQY2 or AQY1 | -
r_4055: long-chain base transport | long-chain base backbone (s_3726) → long-chain base backbone (s_3727) | cytoplasm | - | - | -
r_4056: long-chain base phosphate transport | long-chain base phosphate backbone (s_3728) → long-chain base phosphate backbone (s_3729) | cytoplasm | - | - | -
r_4194: Zinc transporter YKE4 | Zn(2+) (s_3822) ⇌ Zn(2+) (s_3823) | cytoplasm | - | YKE4 | -
r_4602: acetate transport | acetate (s_0362) ⇌ acetate (s_0363) | cytoplasm | - | - | -
r_4606: O-phosphoethanolamine transport | H+ (s_0794) + O-phosphoethanolamine (s_1239) ⇌ H+ (s_0795) + O-phosphoethanolamine (s_1240) | cytoplasm | - | - | -
r_4616: UMP transport | UMP (s_1545) ⇌ UMP (s_3781) | cytoplasm | - | - | -
r_4618: glutathione transport | glutathione (s_0750) ⇌ glutathione (s_3831) | cytoplasm | - | - | -
r_4627: UDP-D-glucose transport | UDP-D-glucose (s_1543) ⇌ UDP-D-glucose (s_4015) | cytoplasm | - | - | -